One subsystem of AC (cumbof/muODE), a genome-scale metabolic model of an organism or community that the file does not name: 6 reactions and 2 genes.

1. L-Leucine:2-oxoglutarate aminotransferase, EC 2.6.1.42
   2-Oxoglutarate + L-Leucine <=> L-Glutamate + 4MOP  (cytosol)
   Genes: CP102254_1_2535
   KEGG R01090; MetaNetX MNXR96229

2. L-Valine:2-oxoglutarate aminotransferase, EC 2.6.1.42
   2-Oxoglutarate + L-Valine <=> L-Glutamate + 3-Methyl-2-oxobutanoate  (cytosol)
   Genes: CP102254_1_2535
   KEGG R01214; MetaNetX MNXR96230

3. L-Isoleucine:2-oxoglutarate aminotransferase, EC 2.6.1.42
   2-Oxoglutarate + L-Isoleucine <=> L-Glutamate + 3MOP  (cytosol)
   Genes: CP102254_1_2535
   KEGG R02199; MetaNetX MNXR96228

4. Butanoyl-CoA:(acceptor) 2,3-oxidoreductase, EC 1.3.1.44
   H+ + NADH + Crotonyl-CoA => NAD + Butyryl-CoA  (cytosol)
   Genes: CP102254_1_2008
   KEGG R01171; MetaNetX MNXR95305

5. trans-2-hexenoyl-CoA  reductase (NAD+), EC 1.3.1.44
   H+ + NADH + (2E)-Hexenoyl-CoA => NAD + Hexanoyl-CoA  (cytosol)
   Genes: CP102254_1_2008
   MetaNetX MNXR117632

6. trans-2-enoyl-CoA reductase (NAD+), EC 1.3.1.44
   H+ + NADH + 4-methylpent-2-enoyl-CoA => NAD + 4-methylpentanoyl-CoA  (cytosol)
   Genes: CP102254_1_2008

Genes: CP102254_1_2535, CP102254_1_2008

Subsystem: L-leucine degradation IV (Stickland reaction)